Exchange and demand reactions in Sphingomonas wittichii YR128
Subsystem of EMBL GEMs Sphingomonas wittichii YR128, a genome-scale metabolic model of Sphingomonas wittichii YR128. It holds 160 reactions.

Boundary reactions, extracellular space, both ways: D-Glucose; H2O; H+; 2-Phosphoglycolate; 3,4-Dihydroxybenzoate; 3,4-Dihydroxy-trans-cinnamate; L-Leucine; 3 Hydroxyphenylacetic acid; 3-Methylbutanoic acid; L-alanine-D-glutamate-meso-2,6-diaminoheptanedioate; 4-Hydroxybenzaldehyde; 4-Hydroxybenzoate; Chloride; L-alanine-D-glutamate-meso-2,6-diaminoheptanedioate-D-alanine; L-Arabinose; 4-Aminobutanoate; Acetaldehyde; Acetate; Choline; Phosphate; R Acetoin; Adenosine; Ammonium; Adenine; 2-Oxoglutarate; L-Malate; D-Alanyl-D-alanine; L-Cysteine; D-Alanine; L-Arginine; D Arabinose; Fe3+; L-Lysine; Ornithine; L-Aspartate; Arsenite; Arsenate; Potassium; L-Proline; Cellobiose; Methanol; Butanesulfonate; Butyrate (n-C4:0); Benzyl alcohol; Benzoate; Calcium; Choline sulfate; Citrate; Magnesium; Mn2+; Co2+; Zinc; Succinate; Formate; Oxalate; CO2; Cu2+; Cu+; O2; L-Glutamate; Cytidine; Diacetyl; Deoxyadenosine; Decanoate (n-C10:0); Deoxycytidine; Dodecanoate (n-C12:0); D-Lactate; D-Serine; Deoxyuridine; D-Galacturonate; Hexadecanoate (n-C16:0); Hexadecenoate (n-C16:1); Octadecanoate (n-C18:0); Octadecenoate (n-C18:1); Tetradecanoate (n-C14:0); Ethanol; H2; Fe2+; Enterochelin; Fe-enterobactin; Ferulate; Formamide; D-Fructose; Fumarate; D-Galactose; Reduced glutathione; D-Gluconate; D-Glucuronate; Beta-1,3/1,4-glucan (Barley, n=6, Glc beta1->3,4 Glc); Beta-1,3/1,4-glucan (Barley, n=4, Glc beta1->3,4 Glc); Glycine betaine; Glycerol; Oxidized glutathione; Hydrogen peroxide; Guanine; Hydrogen sulfide; Hexanesulfonate; 4-Hydroxyphenylacetate; Hypoxanthine; Taurine; Isobutyrate; L-Isoleucine; Lactose; Laminaribiose; D-Malate; D-Mannose; Two linked disacharide pentapeptide murein units (uncrosslinked, middle of chain); Two disacharide linked murein units, pentapeptide crosslinked tetrapeptide (A2pm->D-ala) (middle of chain); Three disacharide linked murein units (pentapeptide crosslinked tetrapeptide (A2pm->D-ala) tetrapeptide corsslinked tetrapeptide (A2pm->D-ala)) (middle of chain); Two disacharide linked murein units, tetrapeptide corsslinked tetrapeptide (A2pm->D-ala) (middle of chain); Three disacharide linked murein units (tetrapeptide crosslinked tetrapeptide (A2pm->D-ala) & tetrapeptide corsslinked tetrapeptide (A2pm->D-ala)) (middle of chain); Two linked disacharide pentapeptide and tetrapeptide murein units (uncrosslinked, middle of chain); Two linked disacharide tetrapeptide murein units (uncrosslinked, middle of chain); Two linked disacharide tetrapeptide and tripeptide murein units (uncrosslinked, middle of chain); Two linked disacharide pentapeptide and tripeptide murein units (uncrosslinked, middle of chain); Melibiose; Molybdate; Undecaprenyl diphosphate; Methanesulfonate; NMN; Nitrite; N Ribosylnicotinamide C11H15N2O5; Nitrate; Nitric oxide; Uridine; Oxaloacetate; Undecaprenyl diphosphate galactose-rhamnose-mannose-abequose-acetyl; Octanoate (n-C8:0); Orotate; Phenylacetic acid; Propionate (n-C3:0); L-Prolinylglycine; Pyridoxine; Pyruvate; Sulfate; Urate; L-Valine; Raffinose; Spermidine; D-Sorbitol; Shikimate; Sulfite; Sulfur; Sucrose; Thymidine; Toluene; Thiosulfate; Tetradecenoate (n-C14:1); Undecaprenyl phosphate; Vanillin.

Boundary reactions, extracellular space, both ways: Vanillate; Xanthine; Xanthosine.

Boundary reactions, cytosol, leaves the system: P-Cresol; 4-Hydroxy-benzyl alcohol; 5'-deoxyribose; Bis-molybdopterin guanine dinucleotide; Heme O; Lipoate (protein bound); Siroheme.